One subsystem of SRR9275060.asm1 (Gibbons-Lab/2021_microbiome_course_data), a genome-scale metabolic model of an organism or community that the file does not name: 21 reactions and 19 genes.
The model file names no subsystems; reactions are grouped by the subsystem or pathway that their identifiers have in BiGG, VMH, KEGG or MetaCyc, so a group may be only a fragment of its pathway.

- L-Alanine + (S)-Methylmalonate semialdehyde <-> L-3-Amino-isobutanoate + Pyruvate in the cytosol. L 3 aminoisobutyrate transaminase, encoded by k141_101_50.
- 2-Oxobutanoate + H+ + Pyruvate -> (S)-2-Aceto-2-hydroxybutanoate + CO2 in the cytosol. 2-aceto-2-hydroxybutanoate synthase (EC 2.2.1.6), encoded by k141_157_89 or k141_188_94 or (k141_157_89 and k141_188_94). Rhea 27654, 27655; KEGG R08648; MetaNetX MNXR95260.
- (S)-2-Aceto-2-hydroxybutanoate + H+ + Nicotinamide adenine dinucleotide phosphate - reduced <-> (R)-2,3-Dihydroxy-3-methylpentanoate + Nicotinamide adenine dinucleotide phosphate in the cytosol. Ketol-acid reductoisomerase (2-Acetolactate) (EC 1.1.1.86), encoded by k141_188_97. Rhea 13493, 13494; MetaNetX MNXR100902.
- (R)-2,3-Dihydroxy-3-methylpentanoate -> (S)-3-Methyl-2-oxopentanoate + H2O in the cytosol. Dihydroxy-acid dehydratase (2,3-dihydroxy-3-methylpentanoate) (EC 4.2.1.9), encoded by k141_188_93. Rhea 27694, 27695; KEGG R05070; MetaNetX MNXR97359.
- 2-Oxoglutarate + L-Isoleucine <-> (S)-3-Methyl-2-oxopentanoate + L-Glutamate in the cytosol. Isoleucine transaminase (EC 2.6.1.42), encoded by k141_127_71. Rhea 24801, 24802; KEGG R02199; MetaNetX MNXR96228.
- 2-Oxoglutarate + L-Leucine <-> 4-Methyl-2-oxopentanoate + L-Glutamate in the cytosol. Leucine transaminase (EC 2.6.1.42, 2.6.1.6, 2.6.1.67), encoded by k141_127_71. Rhea 18321, 18322; KEGG R01090; MetaNetX MNXR96229.
- 2-Oxoglutarate + L-Valine <-> 3-Methyl-2-oxobutanoate + L-Glutamate in the cytosol. Valine transaminase (EC 2.6.1.42, 2.6.1.6), encoded by k141_127_71 or k141_144_3. Rhea 24813, 24814; KEGG R01214; MetaNetX MNXR96230.
- 3-Methyl-2-oxobutanoate + Acetyl-CoA + H2O -> 3-Carboxy-3-hydroxy-4-methylpentanoate + Coenzyme A + H+ in the cytosol. 2-isopropylmalate synthase (EC 2.3.3.13), encoded by k141_142_3 or k141_142_6. Rhea 21524, 21525; KEGG R01213; MetaNetX MNXR100879.
- 2-Isopropylmaleate + H2O <-> 3-Carboxy-3-hydroxy-4-methylpentanoate in the cytosol. 2-isopropylmalate hydratase (EC 4.2.1.33), encoded by k141_142_4 or k141_142_5 or (k141_142_4 and k141_142_5). Rhea 16293, 16294; KEGG R03968; MetaNetX MNXR100826.
- H+ + 2 Pyruvate -> (S)-2-Acetolactate + CO2 in the cytosol. Acetolactate synthase (EC 2.2.1.6), encoded by k141_143_48 or k141_157_89 or k141_188_94 or (k141_157_89 and k141_188_94). Rhea 25249, 25250; KEGG R00226; MetaNetX MNXR95271.
- (R)-2,3-Dihydroxy-3-methylbutanoate + Nicotinamide adenine dinucleotide phosphate <-> (S)-2-Acetolactate + H+ + Nicotinamide adenine dinucleotide phosphate - reduced in the cytosol. Ketol-acid reductoisomerase (2,3-dihydroxy-3-methylbutanoate) (EC 1.1.1.383, 1.1.1.86), encoded by k141_188_97. Rhea 22068, 22069; KEGG R04439; MetaNetX MNXR97523.
- (R)-2,3-Dihydroxy-3-methylbutanoate -> 3-Methyl-2-oxobutanoate + H2O in the cytosol. Dihydroxy-acid dehydratase (2,3-dihydroxy-3-methylbutanoate) (EC 4.2.1.9), encoded by k141_188_93. Rhea 24809, 24810; KEGG R04441; MetaNetX MNXR97358.
- 2 methylbutyraldehyde + Nicotinamide adenine dinucleotide - reduced <-> H+ + Isobutanol + Nicotinamide adenine dinucleotide in the cytosol. IBHH, encoded by k141_56_69.
- 3-Carboxy-2-hydroxy-4-methylpentanoate + Nicotinamide adenine dinucleotide -> 3-Carboxy-4-methyl-2-oxopentanoate + H+ + Nicotinamide adenine dinucleotide - reduced in the cytosol. 3-isopropylmalate dehydrogenase (EC 1.1.1.85), encoded by k141_111_46 or k141_142_2. Rhea 10892, 10893; KEGG R04426; MetaNetX MNXR100878.
- 3-Carboxy-4-methyl-2-oxopentanoate + H+ -> 4-Methyl-2-oxopentanoate + CO2 in the cytosol. 2-Oxo-4-methyl-3-carboxypentanoate decarboxylation (EC 1.1.1.85), encoded by k141_111_46 or k141_142_2 (can also be spontaneous). Rhea 25078, 25079; KEGG R01652; MetaNetX MNXR102180.
- 3-Carboxy-2-hydroxy-4-methylpentanoate <-> 2-Isopropylmaleate + H2O in the cytosol. 3-isopropylmalate dehydratase (EC 4.2.1.33), encoded by k141_142_4 or k141_142_5 or (k141_142_4 and k141_142_5). Rhea 10676, 10677; KEGG R04001; MetaNetX MNXR100827.
- 3-Methylbutanoic acid + ATP + Coenzyme A -> AMP + Isovaleryl-CoA + Diphosphate in the cytosol. Isovaleryl CoA synthetase, encoded by k141_186_10.
- Flavin adenine dinucleotide oxidized + 2-methylbutanoyl-CoA -> Trans-2-Methylbut-2-enoyl-CoA + Flavin adenine dinucleotide reduced + 4 H+ in the cytosol. MB2CFO, encoded by k141_127_13.
- 2-Methyl-3-oxopropanoate + Coenzyme A + Nicotinamide adenine dinucleotide -> CO2 + Nicotinamide adenine dinucleotide - reduced + Propanoyl-CoA in the cytosol. Methylmalonate semialdehyde dehydrogenase (EC 1.2.1.27), encoded by k141_180_31. KEGG R00922; MetaNetX MNXR101662.
- L-Threonine -> 2-Oxobutanoate + Ammonium in the cytosol. L-threonine deaminase (EC 4.3.1.19), encoded by k141_143_48 or k141_188_94 or k141_93_180. Rhea 22108, 22109; KEGG R00996; MetaNetX MNXR104714.
- 2-Oxobutanoate + Hydroxy ethyl Thiamin diphosphate -> (S)-2-Aceto-2-hydroxybutanoate + Thiamine diphosphate in the cytosol. Isoleucine biosynthesi step i, encoded by k141_188_94. MetaNetX MNXR105294.

Genes: k141_101_50, k141_157_89, k141_188_94, k141_143_48, k141_188_93, k141_56_69, k141_127_71, k141_111_46, k141_142_2, k141_142_4, k141_142_5, k141_142_3, k141_142_6, k141_186_10, k141_188_97, k141_127_13, k141_180_31, k141_93_180, k141_144_3

Subsystem: Valine, leucine, and isoleucine metabolism